One subsystem of M_xanthus_model_V3 (BondonMickael/M_xanthus-E_coli-Predation), a genome-scale metabolic model of an organism or community that the file does not name: 6 reactions and 4 genes.
The model file names no subsystems; reactions are grouped by the subsystem or pathway that their identifiers have in BiGG, VMH, KEGG or MetaCyc, so a group may be only a fragment of its pathway.

- ATP + BIOT + H+ -> Biotinyl-5-AMP + PPi in the cytosol. Biotin:CoA ligase (AMP-forming) (EC 6.2.1.11, 6.3.4.11, 6.3.4.9, 6.3.4.10, 6.3.4.15), encoded by MXAN_4152.
- Apo-[carboxylase] + Biotinyl-5-AMP <-> AMP + Holo-[carboxylase] + H+ in the cytosol. Biotinyl-5'-AMP:apo-[carboxylase] ligase (AMP-forming) (EC 6.3.4.11, 6.3.4.15, 6.3.4.9, 6.3.4.10), encoded by MXAN_4152.
- L-Alanine + H+ + Pimeloyl-CoA -> 8-Amino-7-oxononanoate + CO2 + CoA in the cytosol. 6-Carboxyhexanoyl-CoA:L-alanine C-carboxyhexanoyltransferase (decarboxylating) [c] (EC 2.3.1.47), encoded by MXAN_1258.
- 8-Amino-7-oxononanoate + S-Adenosyl-L-methionine <-> S-Adenosyl-4-methylthio-2-oxobutanoate + 7-8-Diaminononanoate in the cytosol. S-Adenosyl-L-methionine:8-amino-7-oxononanoate aminotransferase (EC 2.6.1.62), encoded by MXAN_0318.
- ATP + CO2 + 7-8-Diaminononanoate -> ADP + Dethiobiotin + 3 H+ + Phosphate in the cytosol. 7,8-Diaminononanoate:carbon-dioxide cyclo-ligase (EC 6.3.3.3), encoded by MXAN_1259.
- Pimelyl-[acyl-carrier protein] + L-Alanine -> 8-Amino-7-oxononanoate + ACP + CO2 in the cytosol. RXN-11484 (EC 2.3.1.47), encoded by MXAN_1258.

Subsystem: Biotin metabolism